Fatty acid ester pathway in Saccharomyces cerevisiae S288C
Subsystem of The Consensus Genome-Scale Metabolic Model of Yeast (hongzhonglu/digital_cell_course), a genome-scale metabolic model of Saccharomyces cerevisiae S288C. It holds 16 reactions and 16 genes.

- ethanol + hexanoyl-CoA <=> coenzyme A + ethyl hexanoate in the mitochondrion. alcohol acyltransferase (hexanoyl-CoA) (EC 2.3.1.84), encoded by EHT1 [YBR177C] or EEB1 [YPL095C]. added for FA ester pathways (PR #190)
- ethanol + octanoyl-CoA <=> coenzyme A + ethyl octanoate in the mitochondrion. alcohol acyltransferase (octanoyl-CoA) (EC 2.3.1.84), encoded by EHT1 [YBR177C] or EEB1 [YPL095C]. added for FA ester pathways (PR #190)
- ethanol + butanoyl-CoA <=> coenzyme A + ethyl butanoate in the mitochondrion. alcohol acyltransferase (butyryl-CoA) (EC 2.3.1.84), encoded by EHT1 [YBR177C] or EEB1 [YPL095C]. added for FA ester pathways (PR #190)
- ethanol + decanoyl-CoA <=> coenzyme A + ethyl decanoate in the mitochondrion. alcohol acyltransferase (decanoyl-CoA) (EC 2.3.1.84), encoded by EHT1 [YBR177C] or EEB1 [YPL095C]. added for FA ester pathways (PR #190)
- 2-oxobutanoate + H+ => carbon dioxide + propanal in the cytoplasm. pyruvate decarboxylase (aldedyde-forming) (EC 4.1.1.1), encoded by PDC6 [YGR087C] or PDC1 [YLR044C] or PDC5 [YLR134W]. added for FA ester pathways (PR #190)
- H+ + NADH + propanal => NAD + propanol in the cytoplasm. aldehyde dehydrogenase (1-propanol, NAD) (EC 1.1.1.-, 1.1.1.1, 1.1.1.284), encoded by ADH5 [YBR145W] or SFA1 [YDL168W] or ADH1 [YOL086C]. added for FA ester pathways (PR #190)
- H+ + NADH + propanal => NAD + propanol in the mitochondrion. aldehyde dehydrogenase (1-propanol, NAD) (EC 1.1.1.1), encoded by ADH4 [YGL256W] or ADH3 [YMR083W]. added for FA ester pathways (PR #190)
- H+ + NADH + methional => NAD + methionol in the cytoplasm. aldehyde dehydrogenase (methionol, NAD) (EC 1.1.1.-, 1.1.1.1, 1.1.1.284), encoded by ADH5 [YBR145W] or SFA1 [YDL168W] or ADH1 [YOL086C]. added for FA ester pathways (PR #190)
- H+ + NADH + methional => NAD + methionol in the mitochondrion. aldehyde dehydrogenase (methionol, NAD) (EC 1.1.1.1), encoded by ADH4 [YGL256W] or ADH3 [YMR083W]. added for FA ester pathways (PR #190)
- 3-(4-hydroxyphenyl)pyruvate + H+ => carbon dioxide + (4-hydroxyphenyl)acetaldehyde in the cytoplasm. pyruvate decarboxylase (hydroxy-phenyl) (EC 4.1.1.1), encoded by PDC6 [YGR087C] or PDC1 [YLR044C] or PDC5 [YLR134W]. added for FA ester pathways (PR #190)
- H+ + NADH + (4-hydroxyphenyl)acetaldehyde => NAD + tyrosol in the cytoplasm. aldehyde dehydrogenase (tyrosol, NAD) (EC 1.1.1.-, 1.1.1.1, 1.1.1.284), encoded by ADH5 [YBR145W] or SFA1 [YDL168W] or ADH1 [YOL086C]. added for FA ester pathways (PR #190)
- H+ + NADH + (4-hydroxyphenyl)acetaldehyde => NAD + tyrosol in the mitochondrion. aldehyde dehydrogenase (tyrosol, NAD) (EC 1.1.1.1), encoded by ADH4 [YGL256W] or ADH3 [YMR083W]. added for FA ester pathways (PR #190)
- ATP + coenzyme A + propionate <=> AMP + diphosphate + propionyl-CoA in the peroxisome. short-chain-fatty-acid-CoA ligase (propionate) (EC 6.2.1.3), encoded by FAA1 [YOR317W] or FAA2 [YER015W] or FAA3 [YIL009W] or FAA4 [YMR246W]. added for FA ester pathways (PR #190)
- ethanol + propionyl-CoA <=> coenzyme A + ethyl propionate in the mitochondrion. alcohol acyltransferase (propionyl-CoA) (EC 2.3.1.84), encoded by EHT1 [YBR177C] or EEB1 [YPL095C]. added for FA ester pathways (PR #190)
- H2O + isobutyraldehyde + NAD <=> 2 H+ + NADH + isobutyrate in the cytoplasm. isobutyraldehyde dehydrogenase, c (EC 1.2.1.3), encoded by ALD4 [YOR374W] or ALD6 [YPL061W]. Volatile esters and polyphosphate curation (PR #337)
- 2-methylbutanal + H2O + NAD <=> 2 H+ + NADH + 2-methylbutyrate in the cytoplasm. 2-methylbutanal dehydrogenase, c (EC 1.2.1.3), encoded by ALD4 [YOR374W] or ALD6 [YPL061W]. Volatile esters and polyphosphate curation (PR #337)